palmitoleate biosynthesis I (from (5Z)-dodec-5-enoate) in an organism or community that the file does not name
Subsystem of ecoli (jotech/gapseq), a genome-scale metabolic model of an organism or community that the file does not name. It holds 80 reactions and 13 genes.

1. Dodecanoyl-[acyl-carrier protein]:malonyl-CoA C-acyltransferase(decarboxylating, oxoacyl- and enoyl-reducing) (rxn05324_c0), EC 1.3.1.9
   H+ + NADH + (2E)-Dodecenoyl-[acp] -> NAD + Dodecanoyl-ACP  (cytosol)
   Genes: NP_414579.4 or NP_415804.1 or NP_416216.5 or NP_416319.1
   KEGG R04724; MetaNetX MNXR109080

2. dodecanoyl-[acyl-carrier-protein]:malonyl-[acyl-carrier-protein] C-acyltransferase (decarboxylating) (rxn05345_c0), EC 2.3.1.179, 2.3.1.41
   H+ + Dodecanoyl-ACP + Malonyl-acyl-carrierprotein- -> CO2 + 3-oxotetradecanoyl-acp + ACP  (cytosol)
   Genes: NP_414579.4 or NP_415609.1 or NP_415613.1 or NP_416216.5 or NP_416319.1 or NP_416826.1
   KEGG R04726; MetaNetX MNXR109082

3. (3R)-3-Hydroxytetradecanoyl-[acyl-carrier-protein]:NADP+ oxidoreductase (rxn05342_c0), EC 1.1.1.100
   NADP + HMA <-> H+ + NADPH + 3-oxotetradecanoyl-acp  (cytosol)
   Genes: NP_414579.4 or NP_415611.1 or NP_416216.5 or NP_416319.1
   KEGG R04566; MetaNetX MNXR94944

4. Dodecanoyl-[acyl-carrier-protein] hydrolase (rxn06556_c0), EC 3.1.2.14
   H2O + Dodecanoyl-ACP -> H+ + ACP + ddca  (cytosol)
   Genes: NP_415017.1 or NP_415027.1 or NP_417926.1
   KEGG R04014; MetaNetX MNXR108591

5. (3R)-3-Hydroxybutanoyl-[acyl-carrier-protein] hydro-lyase (rxn05329_c0), EC 4.2.1.59
   (R)-3-Hydroxybutanoyl-[acyl-carrier protein] -> H2O + But-2-enoyl-[acyl-carrier protein]  (cytosol)
   Genes: NP_414722.1 or NP_415474.1
   KEGG R04428; MetaNetX MNXR94886

6. Butyryl-[acyl-carrier protein]:malonyl-CoA C-acyltransferase(decarboxylating, oxoacyl- and enoyl-reducing) (rxn05322_c0), EC 1.3.1.9
   H+ + NADH + But-2-enoyl-[acyl-carrier protein] -> NAD + Butyryl-ACP  (cytosol)
   Genes: NP_414579.4 or NP_415804.1 or NP_416216.5 or NP_416319.1
   KEGG R04429; MetaNetX MNXR108883

7. butyryl-[acyl-carrier protein]:malonyl-[acyl-carrier-protein] C-acyltransferase (decarboxylating) (rxn05346_c0), EC 2.3.1.179, 2.3.1.41
   H+ + Butyryl-ACP + Malonyl-acyl-carrierprotein- -> CO2 + 3-Oxohexanoyl-[acp] + ACP  (cytosol)
   Genes: NP_414579.4 or NP_415609.1 or NP_415613.1 or NP_416216.5 or NP_416319.1 or NP_416826.1
   KEGG R04952; MetaNetX MNXR109245

8. (3R)-3-Hydroxyhexanoyl-[acyl-carrier-protein]:NADP+ oxidoreductase (rxn05337_c0), EC 1.1.1.100
   NADP + D-3-Hydroxyhexanoyl-[acp] <-> H+ + NADPH + 3-Oxohexanoyl-[acp]  (cytosol)
   Genes: NP_414579.4 or NP_415611.1 or NP_416216.5 or NP_416319.1
   KEGG R04953; MetaNetX MNXR94952

9. 3-hydroxyacyl-[acyl-carrier-protein] dehydratase (n-C4:0) (rxn07981_c0), EC 4.2.1.59
   (R)-3-Hydroxyacyl-[acyl-carrier protein] <-> H2O + But-2-enoyl-[acyl-carrier protein]  (cytosol)
   Genes: NP_414722.1 or NP_415474.1

10. (3R)-3-Hydroxybutanoyl-[acyl-carrier-protein] hydro-lyase (rxn05330_c0), EC 4.2.1.59
   D-3-Hydroxyhexanoyl-[acp] <-> H2O + (2E)-Hexenoyl-[acp]  (cytosol)
   Genes: NP_414579.4 or NP_414722.1 or NP_415474.1 or NP_416216.5 or NP_416319.1
   KEGG R04954; MetaNetX MNXR94887

11. Hexanoyl-[acyl-carrier protein]:malonyl-CoA C-acyltransferase(decarboxylating, oxoacyl- and enoyl-reducing) (rxn05326_c0), EC 1.3.1.9
   H+ + NADH + (2E)-Hexenoyl-[acp] -> NAD + Hexanoyl-ACP  (cytosol)
   Genes: NP_414579.4 or NP_415804.1 or NP_416216.5 or NP_416319.1
   KEGG R04955; MetaNetX MNXR109246

12. hexanoyl-[acyl-carrier protein]:malonyl-[acyl-carrier-protein] C-acyltransferase (decarboxylating) (rxn05350_c0), EC 2.3.1.179, 2.3.1.41
   H+ + Hexanoyl-ACP + Malonyl-acyl-carrierprotein- -> CO2 + 3-oxooctanoyl-acp + ACP  (cytosol)
   Genes: NP_414579.4 or NP_415609.1 or NP_415613.1 or NP_416216.5 or NP_416319.1 or NP_416826.1
   KEGG R04957; MetaNetX MNXR109248

13. (3R)-3-Hydroxyoctanoyl-[acyl-carrier-protein]:NADP+ oxidoreductase (rxn05341_c0), EC 1.1.1.100
   NADP + (R)-3-Hydroxyoctanoyl-[acyl-carrier protein] <-> H+ + NADPH + 3-oxooctanoyl-acp  (cytosol)
   Genes: NP_414579.4 or NP_415611.1 or NP_416216.5 or NP_416319.1
   KEGG R04536; MetaNetX MNXR94953

14. (3R)-3-Hydroxypalmitoyl-[acyl-carrier-protein] hydro-lyase (rxn05332_c0), EC 4.2.1.59
   R-3-hydroxypalmitoyl-acyl-carrierprotein- <-> H2O + (2E)-Hexadecenoyl-[acp]  (cytosol)
   Genes: NP_414579.4 or NP_414722.1 or NP_415474.1 or NP_416216.5 or NP_416319.1
   KEGG R04544; MetaNetX MNXR94881

15. Hexadecanoyl-[acyl-carrier protein]:malonyl-CoA C-acyltransferase(decarboxylating, oxoacyl- and enoyl-reducing) (rxn05328_c0), EC 1.3.1.9
   H+ + NADH + (2E)-Hexadecenoyl-[acp] -> NAD + hexadecanoyl-acp  (cytosol)
   Genes: NP_414579.4 or NP_415804.1 or NP_416216.5 or NP_416319.1
   KEGG R04969; MetaNetX MNXR109258

16. trans hexadecenoyl-[acp] reductase (rxn08392_c0), EC 1.3.1.9
   H+ + NADH + (2E)-Hexadecenoyl-[acp] -> NAD + Palmitoyl-ACP  (cytosol)
   Genes: NP_415804.1

17. 3-oxoacyl-[acyl-carrier-protein] synthase (n-C18:0) (rxn08001_c0), EC 2.3.1.179, 2.3.1.41
   H+ + Malonyl-acyl-carrierprotein- + Palmitoyl-ACP -> CO2 + ACP + 3-Oxooctadecanoyl-[acyl-carrier protein]  (cytosol)
   Genes: NP_415613.1 or NP_416826.1

18. 3-oxoacyl-[acyl-carrier-protein] reductase (n-C18:0) (rxn07992_c0), EC 1.1.1.100
   H+ + NADPH + 3-Oxooctadecanoyl-[acyl-carrier protein] <-> NADP + R-3-Hydroxyoctadecanoyl-acyl-carrierprotein-  (cytosol)
   Genes: NP_415611.1

19. 3-hydroxyacyl-[acyl-carrier-protein] dehydratase (n-C18:0) (rxn07979_c0), EC 4.2.1.59
   R-3-Hydroxyoctadecanoyl-acyl-carrierprotein- -> H2O + trans-octadec-2-enoyl-[acyl-carrier protein]  (cytosol)
   Genes: NP_414722.1 or NP_415474.1
   KEGG R07764; MetaNetX MNXR94883

20. (3R)-3-Hydroxybutanoyl-[acyl-carrier-protein] hydro-lyase (rxn05334_c0), EC 4.2.1.59
   (R)-3-Hydroxyoctanoyl-[acyl-carrier protein] -> H2O + (2E)-Octenoyl-[acp]  (cytosol)
   Genes: NP_414579.4 or NP_414722.1 or NP_415474.1 or NP_416216.5 or NP_416319.1
   KEGG R04537; MetaNetX MNXR94888

21. Octanoyl-[acyl-carrier protein]:malonyl-CoA C-acyltransferase(decarboxylating, oxoacyl- and enoyl-reducing) (rxn05325_c0), EC 1.3.1.9
   H+ + NADH + (2E)-Octenoyl-[acp] -> NAD + Octanoyl-ACP  (cytosol)
   Genes: NP_414579.4 or NP_415804.1 or NP_416216.5 or NP_416319.1
   KEGG R04958; MetaNetX MNXR109249

22. Octanoyl-[acyl-carrier protein]:malonyl-[acyl-carrier-protein] C-acyltransferase (decarboxylating) (rxn05343_c0), EC 2.3.1.179, 2.3.1.41
   H+ + Octanoyl-ACP + Malonyl-acyl-carrierprotein- -> CO2 + 3-oxodecanoyl-acp + ACP  (cytosol)
   Genes: NP_414579.4 or NP_415609.1 or NP_415613.1 or NP_416216.5 or NP_416319.1 or NP_416826.1
   KEGG R04960; MetaNetX MNXR109251

23. (3R)-3-Hydroxydecanoyl-[acyl-carrier-protein]:NADP+ oxidoreductase (rxn05338_c0), EC 1.1.1.100
   H+ + NADPH + 3-oxodecanoyl-acp -> NADP + (R)-3-Hydroxydecanoyl-[acyl-carrier protein]  (cytosol)
   Genes: NP_414579.4 or NP_415611.1 or NP_416216.5 or NP_416319.1
   KEGG R04534; MetaNetX MNXR94941

24. (3R)-3-Hydroxybutanoyl-[acyl-carrier-protein] hydro-lyase (rxn05333_c0), EC 4.2.1.59
   (R)-3-Hydroxydecanoyl-[acyl-carrier protein] <-> H2O + (2E)-Decenoyl-[acp]  (cytosol)
   Genes: NP_414579.4 or NP_414722.1 or NP_415474.1 or NP_416216.5 or NP_416319.1
   KEGG R04535; MetaNetX MNXR94876

25. Decanoyl-[acyl-carrier protein]:malonyl-CoA C-acyltransferase(decarboxylating, oxoacyl- and enoyl-reducing) (rxn05327_c0), EC 1.3.1.9
   H+ + NADH + (2E)-Decenoyl-[acp] -> NAD + Decanoyl-ACP  (cytosol)
   Genes: NP_414579.4 or NP_415804.1 or NP_416216.5 or NP_416319.1
   KEGG R04961; MetaNetX MNXR109252

26. Decanoyl-[acyl-carrier protein]:malonyl-[acyl-carrier-protein] C-acyltransferase (decarboxylating) (rxn05348_c0), EC 2.3.1.179, 2.3.1.41
   H+ + Decanoyl-ACP + Malonyl-acyl-carrierprotein- -> CO2 + 3-oxododecanoyl-acp + ACP  (cytosol)
   Genes: NP_414579.4 or NP_415609.1 or NP_415613.1 or NP_416216.5 or NP_416319.1 or NP_416826.1
   KEGG R04963; MetaNetX MNXR109254

27. (3R)-3-Hydroxydodecanoyl-[acyl-carrier-protein]:NADP+ oxidoreductase (rxn05340_c0), EC 1.1.1.100
   NADP + D-3-Hydroxydodecanoyl-[acp] <-> H+ + NADPH + 3-oxododecanoyl-acp  (cytosol)
   Genes: NP_414579.4 or NP_415611.1 or NP_416216.5 or NP_416319.1
   KEGG R04964; MetaNetX MNXR94942

28. fatty-acyl-ACP hydrolase (rxn08433_c0), EC 3.1.2.14
   H2O + Decanoyl-ACP -> H+ + ACP + Decanoate  (cytosol)
   Genes: NP_415027.1
   KEGG R08158; MetaNetX MNXR111735

29. fatty-acyl-ACP hydrolase (rxn08438_c0), EC 3.1.2.14
   H2O + Octanoyl-ACP -> H+ + ACP + octanoate  (cytosol)
   Genes: NP_415027.1
   KEGG R08157; MetaNetX MNXR111734

30. (3R)-3-Hydroxypalmitoyl-[acyl-carrier-protein] hydro-lyase (rxn05335_c0), EC 4.2.1.59
   HMA <-> H2O + (2E)-Tetradecenoyl-[acp]  (cytosol)
   Genes: NP_414579.4 or NP_414722.1 or NP_415474.1 or NP_416216.5 or NP_416319.1
   KEGG R04568; MetaNetX MNXR94879

31. Tetradecanoyl-[acyl-carrier protein]:malonyl-CoA C-acyltransferase(decarboxylating, oxoacyl- and enoyl-reducing) (rxn05323_c0), EC 1.3.1.9
   H+ + NADH + (2E)-Tetradecenoyl-[acp] -> NAD + Myristoyl-ACP  (cytosol)
   Genes: NP_414579.4 or NP_415804.1 or NP_416216.5 or NP_416319.1
   KEGG R04966; MetaNetX MNXR109255

32. Tetradecanoyl-[acyl-carrier protein]:malonyl-[acyl-carrier-protein] C-acyltransferase (decarboxylating) (rxn05344_c0), EC 2.3.1.179, 2.3.1.41
   H+ + Myristoyl-ACP + Malonyl-acyl-carrierprotein- -> CO2 + 3-oxohexadecanoyl-acp + ACP  (cytosol)
   Genes: NP_414579.4 or NP_415609.1 or NP_415613.1 or NP_416216.5 or NP_416319.1 or NP_416826.1
   KEGG R04968; MetaNetX MNXR109257

33. (3R)-3-Hydroxypalmitoyl-[acyl-carrier-protein]:NADP+ oxidoreductase (rxn05336_c0), EC 1.1.1.100
   NADP + R-3-hydroxypalmitoyl-acyl-carrierprotein- <-> H+ + NADPH + 3-oxohexadecanoyl-acp  (cytosol)
   Genes: NP_414579.4 or NP_415611.1 or NP_416216.5 or NP_416319.1
   KEGG R04543; MetaNetX MNXR94946

34. fatty-acyl-ACP hydrolase (rxn08434_c0), EC 3.1.2.14
   H2O + Myristoyl-ACP -> H+ + ACP + Myristic acid  (cytosol)
   Genes: NP_415027.1
   KEGG R08159; MetaNetX MNXR111736

35. (3R)-3-Hydroxybutanoyl-[acyl-carrier protein]:NADP+ oxidoreductase (rxn05339_c0), EC 1.1.1.100
   NADP + (R)-3-Hydroxybutanoyl-[acyl-carrier protein] <-> H+ + NADPH + Acetoacetyl-ACP  (cytosol)
   Genes: NP_414579.4 or NP_415611.1 or NP_416216.5 or NP_416319.1
   KEGG R04533; MetaNetX MNXR94951

36. Acyl-[acyl-carrier-protein]:malonyl-[acyl-carrier-protein] C-acyltransferase (decarboxylating) (rxn05347_c0), EC 2.3.1.179, 2.3.1.41
   H+ + Malonyl-acyl-carrierprotein- + Acetyl-ACP -> CO2 + Acetoacetyl-ACP + ACP  (cytosol)
   Genes: NP_414579.4 or NP_415609.1 or NP_415613.1 or NP_416216.5 or NP_416319.1 or NP_416826.1
   KEGG R04355; MetaNetX MNXR100912

37. 4-methyl-3-oxo-hexanoyl-ACP:NADP+ oxidoreductase (rxn05360_c0), EC 1.1.1.100
   H+ + NADPH + 4-methyl-3-oxo-hexanoyl-ACP <-> NADP + 4-methyl-3-hydroxy-hexanoyl-ACP  (cytosol)
   Genes: NP_415611.1

38. 6-methyl-3-oxo-octanoyl-ACP:NADP+ oxidoreductase (rxn05364_c0), EC 1.1.1.100
   H+ + NADPH + 6-methyl-3-oxo-octanoyl-ACP <-> NADP + 6-methyl-3-hydroxy-octanoyl-ACP  (cytosol)
   Genes: NP_415611.1

39. 8-methyl-3-oxo-decanoyl-ACP:NADP+ oxidoreductase (rxn05368_c0), EC 1.1.1.100
   H+ + NADPH + 8-methyl-3-oxo-decanoyl-ACP <-> NADP + 8-methyl-3-hydroxy-decanoyl-ACP  (cytosol)
   Genes: NP_415611.1

40. 10-methyl-3-oxo-dodecanoyl-ACP:NADP+ oxidoreductase (rxn05372_c0), EC 1.1.1.100
   H+ + NADPH + 10-methyl-3-oxo-dodecanoyl-ACP <-> NADP + 10-methyl-3-hydroxy-dodecanoyl-ACP  (cytosol)
   Genes: NP_415611.1

41. 12-methyl-3-oxo-tetra-decanoyl-ACP:NADP+ oxidoreductase (rxn05376_c0), EC 1.1.1.100
   H+ + NADPH + 12-methyl-3-oxo-tetra-decanoyl-ACP <-> NADP + 12-methyl-3-hydroxy-tetra-decanoyl-ACP  (cytosol)
   Genes: NP_415611.1

42. 14-methyl-3-oxo-hexa-decanoyl-ACP:NADP+ oxidoreductase (rxn05380_c0), EC 1.1.1.100
   H+ + NADPH + 14-methyl-3-oxo-hexa-decanoyl-ACP <-> NADP + 14-methyl-3-hydroxy-hexa-decanoyl-ACP  (cytosol)
   Genes: NP_415611.1

43. 5-methyl-3-oxo-hexanoyl-ACP:NADP+ oxidoreductase (rxn05385_c0), EC 1.1.1.100
   H+ + NADPH + 5-methyl-3-oxo-hexanoyl-ACP <-> NADP + 5-methyl-3-hydroxy-hexanoyl-ACP  (cytosol)
   Genes: NP_415611.1

44. 7-methyl-3-oxo-octanoyl-ACP:NADP+ oxidoreductase (rxn05389_c0), EC 1.1.1.100
   H+ + NADPH + 7-methyl-3-oxo-octanoyl-ACP <-> NADP + 7-methyl-3-hydroxy-octanoyl-ACP  (cytosol)
   Genes: NP_415611.1

45. 9-methyl-3-oxo-decanoyl-ACP:NADP+ oxidoreductase (rxn05393_c0), EC 1.1.1.100
   H+ + NADPH + 9-methyl-3-oxo-decanoyl-ACP <-> NADP + 9-methyl-3-hydroxy-decanoyl-ACP  (cytosol)
   Genes: NP_415611.1

46. 11-methyl-3-oxo-dodecanoyl-ACP:NADP+ oxidoreductase (rxn05397_c0), EC 1.1.1.100
   H+ + NADPH + 11-methyl-3-oxo-dodecanoyl-ACP <-> NADP + 11-methyl-3-hydroxy-dodecanoyl-ACP  (cytosol)
   Genes: NP_415611.1

47. 13-methyl-3-oxo-tetra-decanoyl-ACP:NADP+ oxidoreductase (rxn05401_c0), EC 1.1.1.100
   H+ + NADPH + 13-methyl-3-oxo-tetra-decanoyl-ACP <-> NADP + 13-methyl-3-hydroxy-tetra-decanoyl-ACP  (cytosol)
   Genes: NP_415611.1

48. 15-methyl-3-oxo-hexa-decanoyl-ACP:NADP+ oxidoreductase (rxn05405_c0), EC 1.1.1.100
   H+ + NADPH + 15-methyl-3-oxo-hexa-decanoyl-ACP <-> NADP + 15-methyl-3-hydroxy-hexa-decanoyl-ACP  (cytosol)
   Genes: NP_415611.1

49. 4-methyl-3-oxo-pentanoyl-ACP:NADP+ oxidoreductase (rxn05410_c0), EC 1.1.1.100
   H+ + NADPH + 4-methyl-3-oxo-pentanoyl-ACP <-> NADP + 4-methyl-3-hydroxy-pentanoyl-ACP  (cytosol)
   Genes: NP_415611.1

50. 6-methyl-3-oxo-heptanoyl-ACP:NADP+ oxidoreductase (rxn05414_c0), EC 1.1.1.100
   H+ + NADPH + 6-methyl-3-oxo-heptanoyl-ACP <-> NADP + 6-methyl-3-hydroxy-heptanoyl-ACP  (cytosol)
   Genes: NP_415611.1

51. 8-methyl-3-oxo-nonanoyl-ACP:NADP+ oxidoreductase (rxn05418_c0), EC 1.1.1.100
   H+ + NADPH + 8-methyl-3-oxo-nonanoyl-ACP <-> NADP + 8-methyl-3-hydroxy-nonanoyl-ACP  (cytosol)
   Genes: NP_415611.1

52. 10-methyl-3-oxo-undecanoyl-ACP:NADP+ oxidoreductase (rxn05422_c0), EC 1.1.1.100
   H+ + NADPH + 10-methyl-3-oxo-undecanoyl-ACP <-> NADP + 10-methyl-3-hydroxy-undecanoyl-ACP  (cytosol)
   Genes: NP_415611.1

53. 12-methyl-3-oxo-tridecanoyl-ACP:NADP+ oxidoreductase (rxn05426_c0), EC 1.1.1.100
   H+ + NADPH + 12-methyl-3-oxo-tridecanoyl-ACP <-> NADP + 12-methyl-3-hydroxy-tridecanoyl-ACP  (cytosol)
   Genes: NP_415611.1

54. 14-methyl-3-oxo-pentadecanoyl-ACP:NADP+ oxidoreductase (rxn05430_c0), EC 1.1.1.100
   H+ + NADPH + 14-methyl-3-oxo-pentadecanoyl-ACP <-> NADP + 14-methyl-3-hydroxy-pentadecanoyl-ACP  (cytosol)
   Genes: NP_415611.1

55. 3-Hydroxyoctodecanoyl-ACP:NADP+ oxidoreductase (rxn05461_c0), EC 1.1.1.100
   H+ + NADPH + 3-Oxooctodecanoyl-ACP <-> NADP + 3-Hydroxyoctodecanoyl-ACP  (cytosol)
   Genes: NP_415611.1

56. acyl-[acyl-carrier-protein]:NAD+ oxidoreductase (rxn05994_c0), EC 1.3.1.9
   H+ + NADH + trans-2,3-Dehydroacyl-[acyl-carrier protein] -> NAD + Acyl-[acyl-carrier protein]  (cytosol)
   Genes: NP_415804.1
   KEGG R01403; MetaNetX MNXR106970

57. (3R)-3-Hydroxypalmitoyl-[acyl-carrier protein] hydro-lyase (rxn06698_c0), EC 4.2.1.59
   R-3-hydroxypalmitoyl-acyl-carrierprotein- <-> H2O + 2-Hexadecenoyl-[acyl-carrier protein]  (cytosol)
   Genes: NP_414722.1 or NP_415474.1

58. rxn07579 (rxn07579_c0), EC 1.3.1.9
   H+ + NADH + (2E)-Octadecenoyl-[acp] -> NAD + Stearoyl-[acyl-carrier protein]  (cytosol)
   Genes: NP_415804.1
   KEGG R07765; MetaNetX MNXR111353

59. 3-oxoacyl-[acyl-carrier-protein] synthase (n-C12:1) (rxn07997_c0), EC 2.3.1.179, 2.3.1.41
   H+ + Malonyl-acyl-carrierprotein- + cis-dec-3-enoyl-[acyl-carrier protein] -> CO2 + ACP + 3-oxo-cis-dodec-5-enoyl-[acyl-carrier protein]  (cytosol)
   Genes: NP_415613.1 or NP_416826.1

60. 3-oxoacyl-[acyl-carrier-protein] reductase (n-C12:1) (rxn07987_c0), EC 1.1.1.100
   H+ + NADPH + 3-oxo-cis-dodec-5-enoyl-[acyl-carrier protein] <-> NADP + (R)-3-hydroxy-cis-dodec-5-enoyl-[acyl-carrier protein]  (cytosol)
   Genes: NP_415611.1

61. 3-hydroxyacyl-[acyl-carrier-protein] dehydratase (n-C12:1) (rxn07976_c0), EC 4.2.1.59
   (R)-3-hydroxy-cis-dodec-5-enoyl-[acyl-carrier protein] -> H2O + trans-3-cis-5-dodecenoyl-[acyl-carrier protein]  (cytosol)
   Genes: NP_414722.1 or NP_415474.1

62. enoyl-[acyl-carrier-protein] reductase (NADH) (n-C12:1) (rxn08386_c0), EC 1.3.1.9
   H+ + NADH + trans-3-cis-5-dodecenoyl-[acyl-carrier protein] <-> NAD + cis-dodec-5-enoyl-[acyl-carrier protein]  (cytosol)
   Genes: NP_415804.1

63. 3-oxoacyl-[acyl-carrier-protein] synthase (n-C14:1) (rxn07998_c0), EC 2.3.1.179, 2.3.1.41
   H+ + Malonyl-acyl-carrierprotein- + cis-dodec-5-enoyl-[acyl-carrier protein] -> CO2 + ACP + 3-oxo-cis-myristol-7-eoyl-[acyl-carrier protein]  (cytosol)
   Genes: NP_415613.1 or NP_416826.1

64. 3-oxoacyl-[acyl-carrier-protein] reductase (n-C14:1) (rxn07989_c0), EC 1.1.1.100
   H+ + NADPH + 3-oxo-cis-myristol-7-eoyl-[acyl-carrier protein] <-> NADP + (R)-3-hydroxy-cis-myristol-7-eoyl-[acyl-carrier protein]  (cytosol)
   Genes: NP_415611.1

65. 3-hydroxyacyl-[acyl-carrier-protein] dehydratase (n-C14:1) (rxn07977_c0), EC 4.2.1.59
   (R)-3-hydroxy-cis-myristol-7-eoyl-[acyl-carrier protein] -> H2O + trans-3-cis-7-myristoleoyl-[acyl-carrier protein]  (cytosol)
   Genes: NP_414722.1 or NP_415474.1

66. enoyl-[acyl-carrier-protein] reductase (NADH) (n-C14:1) (rxn08390_c0), EC 1.3.1.9
   H+ + NADH + trans-3-cis-7-myristoleoyl-[acyl-carrier protein] <-> NAD + Tetradecenoyl-ACP  (cytosol)
   Genes: NP_415804.1

67. 3-oxoacyl-[acyl-carrier-protein] synthase (n-C16:1) (rxn08000_c0), EC 2.3.1.179, 2.3.1.41
   H+ + Malonyl-acyl-carrierprotein- + Tetradecenoyl-ACP -> CO2 + ACP + 3-oxo-cis-palm-9-eoyl-[acyl-carrier protein]  (cytosol)
   Genes: NP_415613.1 or NP_416826.1

68. 3-oxoacyl-[acyl-carrier-protein] reductase (n-C16:1) (rxn07991_c0), EC 1.1.1.100
   H+ + NADPH + 3-oxo-cis-palm-9-eoyl-[acyl-carrier protein] <-> NADP + (R)-3-hydroxy-cis-palm-9-eoyl-[acyl-carrier protein]  (cytosol)
   Genes: NP_415611.1

69. 3-hydroxyacyl-[acyl-carrier-protein] dehydratase (n-C16:1) (rxn07978_c0), EC 4.2.1.59
   (R)-3-hydroxy-cis-palm-9-eoyl-[acyl-carrier protein] -> H2O + trans-3-cis-9-palmitoleoyl-[acyl-carrier protein]  (cytosol)
   Genes: NP_414722.1 or NP_415474.1

70. enoyl-[acyl-carrier-protein] reductase (NADH) (n-C16:1) (rxn08394_c0), EC 1.3.1.9
   H+ + NADH + trans-3-cis-9-palmitoleoyl-[acyl-carrier protein] <-> NAD + Hexadecenoyl-ACP  (cytosol)
   Genes: NP_415804.1

71. 3-oxoacyl-[acyl-carrier-protein] synthase (n-C18:1) (rxn08002_c0), EC 2.3.1.179, 2.3.1.41
   H+ + Malonyl-acyl-carrierprotein- + Hexadecenoyl-ACP -> CO2 + ACP + 3-oxo-cis-vacc-11-enoyl-[acyl-carrier protein]  (cytosol)
   Genes: NP_415613.1 or NP_416826.1

72. 3-oxoacyl-[acyl-carrier-protein] reductase (n-C18:1) (rxn07993_c0), EC 1.1.1.100
   H+ + NADPH + 3-oxo-cis-vacc-11-enoyl-[acyl-carrier protein] <-> NADP + (R)-3-hydroxy-cis-vacc-11-enoyl-[acyl-carrier protein]  (cytosol)
   Genes: NP_415611.1

73. 3-hydroxyacyl-[acyl-carrier-protein] dehydratase (n-C18:1) (rxn07980_c0), EC 4.2.1.59
   (R)-3-hydroxy-cis-vacc-11-enoyl-[acyl-carrier protein] -> H2O + trans-3-cis-11-vacceoyl-[acyl-carrier protein]  (cytosol)
   Genes: NP_414722.1 or NP_415474.1

74. enoyl-[acyl-carrier-protein] reductase (NADH) (n-C18:1) (rxn08398_c0), EC 1.3.1.9
   H+ + NADH + trans-3-cis-11-vacceoyl-[acyl-carrier protein] <-> NAD + Octadecenoyl-ACP  (cytosol)
   Genes: NP_415804.1

75. fatty-acyl-ACP hydrolase (rxn09456_c0), EC 3.1.2.14
   H2O + Octadecanoyl-ACP -> H+ + ACP + ocdca  (cytosol)
   Genes: NP_415027.1

76. b-ketoacyl synthetase (Iso-C14:0) (rxn13667_c0), EC 2.3.1.179, 2.3.1.41
   12 H+ + 8 NADPH + 4 Malonyl-acyl-carrierprotein- + Iso-C6:0 ACP -> 4 H2O + 4 CO2 + 8 NADP + 4 ACP + Iso-C14:0 ACP  (cytosol)
   Genes: NP_415613.1 or NP_416826.1

77. b-ketoacyl synthetase (Iso-C15:0) (rxn13668_c0), EC 2.3.1.179, 2.3.1.41
   12 H+ + 8 NADPH + 4 Malonyl-acyl-carrierprotein- + Iso-C7:0 ACP -> 4 H2O + 4 CO2 + 8 NADP + 4 ACP + iso-C15:0 ACP  (cytosol)
   Genes: NP_415613.1 or NP_416826.1

78. b-ketoacyl synthetase (C15:0) (rxn13669_c0), EC 2.3.1.179, 2.3.1.41
   15 H+ + 10 NADPH + 5 Malonyl-acyl-carrierprotein- + Fatty Acid (n-C5:0 ACP) -> 5 H2O + 5 CO2 + 10 NADP + 5 ACP + pentadecanoyl-ACP (n-C15:0ACP)  (cytosol)
   Genes: NP_415613.1 or NP_416826.1

79. b-ketoacyl synthetase (Iso-C16:0) (rxn13671_c0), EC 2.3.1.179, 2.3.1.41
   15 H+ + 10 NADPH + 5 Malonyl-acyl-carrierprotein- + Iso-C6:0 ACP -> 5 H2O + 5 CO2 + 10 NADP + 5 ACP + Iso-C16:0 ACP  (cytosol)
   Genes: NP_415613.1 or NP_416826.1

80. b-ketoacyl synthetase (C17:0) (rxn13673_c0), EC 2.3.1.179, 2.3.1.41
   18 H+ + 12 NADPH + 6 Malonyl-acyl-carrierprotein- + Fatty Acid (n-C5:0 ACP) -> 6 H2O + 6 CO2 + 12 NADP + 6 ACP + heptadecanoyl-ACP (n-C17:0ACP)  (cytosol)
   Genes: NP_415613.1 or NP_416826.1

Genes: NP_414579.4, NP_415804.1, NP_416216.5, NP_416319.1, NP_414722.1, NP_415474.1, NP_415611.1, NP_415609.1, NP_415613.1, NP_416826.1, NP_415017.1, NP_415027.1, NP_417926.1